output_orthofinder_from_HS (PaulineGHG/aucomana): adeninyl adenosylcobamide biosynthesis from adenosylcobinamide-GDP
Organism: an organism or community that the file does not name
3 reactions and 3 genes.

1. nicotinate-nucleotide--dimethylbenzimidazole phosphoribosyltransferase (RXN-19295)
   β-nicotinate D-ribonucleotide + adenine -> nicotinate + adenine ribotide phosphate + H+  (cytosol)
   Genes: ECIAI1_2072

2. cobalamin 5'-phosphate synthase (RXN-19308)
   adenosylcobinamide-GDP + adenine ribotide phosphate -> Coα-[α-(adenin-9-yl)]-Coβ-adenosylcobamide 5'-phosphate + GMP + H+  (cytosol)
   Genes: ECIAI1_2073

3. alpha-ribazole phosphatase (RXN-19310)
   Coα-[α-(adenin-9-yl)]-Coβ-adenosylcobamide 5'-phosphate + H2O -> Coα-[α-(adenin-7-yl)]-Coβ-adenosylcobamide + phosphate  (cytosol)
   Genes: ECIAI1_0622